Glycolysis and Gluconeogenesis in Lactiplantibacillus plantarum WCFS1
Subsystem of Lactobacillus_plantarum_WCFS1_SEED_model (yw595/SEED), a genome-scale metabolic model of Lactiplantibacillus plantarum WCFS1. It holds 4 reactions and 6 genes.

- NAD + Phosphate + Glyceraldehyde3-phosphate ⇌ NADH + 1,3-Bisphospho-D-glycerate in the cytosol. D-Glyceraldehyde-3-phosphate:NAD+ oxidoreductase(phosphorylating) (EC 1.2.1.13), encoded by peg.668.
- ATP + H+ + 3-Phosphoglycerate ⇌ ADP + 1,3-Bisphospho-D-glycerate in the cytosol. ATP:3-phospho-D-glycerate 1-phosphotransferase (EC 2.7.2.3), encoded by peg.669.
- 2-Phospho-D-glycerate ⇌ 3-Phosphoglycerate in the cytosol. 2-Phospho-D-glycerate 2,3-phosphomutase (EC 5.4.2.4), encoded by (peg.2586) or (peg.503).
- 2-Phospho-D-glycerate ⇌ H2O + Phosphoenolpyruvate in the cytosol. 2-Phospho-D-glycerate hydro-lyase (EC 4.2.1.11), encoded by (peg.1594) or (peg.671).

Genes: peg.668, peg.2586, peg.503, peg.1594, peg.671, peg.669